A KEGG organism pathway
Organism: Stutzerimonas stutzeri DSM 4166 (Prokaryotes > Bacteria > other Gammaproteobacteria > Stutzerimonas)
Genes are placed on KEGG's reference pathway by orthology. The organism may not use every step.

Reactions:
2-Chloroethanol => Chloroacetaldehyde. 2-Chloroethanol + 2 Ferricytochrome c <=> Chloroacetaldehyde + 2 Ferrocytochrome c + 2 H+ (R05285, EC 1.1.2.8). Catalysed by alcohol dehydrogenase (cytochrome c): PSTAA_2293, PSTAA_2299.
trans-3-Chloro-2-propene-1-ol => trans-3-Chloroallyl aldehyde. trans-3-Chloro-2-propene-1-ol + NAD+ <=> trans-3-Chloroallyl aldehyde + NADH + H+ (R05233, EC 1.1.1.1). Catalysed by S-(hydroxymethyl)glutathione dehydrogenase / alcohol dehydrogenase: adhC (PSTAA_1587); alcohol dehydrogenase, propanol-preferring: PSTAA_0825, adhA (PSTAA_4306).
cis-3-Chloro-2-propene-1-ol => cis-3-Chloroallyl aldehyde. cis-3-Chloro-2-propene-1-ol + NAD+ <=> cis-3-Chloroallyl aldehyde + NADH + H+ (R05234, EC 1.1.1.1). Catalysed by S-(hydroxymethyl)glutathione dehydrogenase / alcohol dehydrogenase: adhC; alcohol dehydrogenase, propanol-preferring: PSTAA_0825, adhA.
Acetylene => Ethylene. Acetylene + Reduced ferredoxin + 2 H+ + ATP + H2O <=> Ethylene + Oxidized ferredoxin + ADP + Orthophosphate (R05496, EC 1.18.6.1). Catalysed by nitrogenase molybdenum-iron protein alpha chain: nifD (PSTAA_1359); nitrogenase iron protein NifH: nifH (PSTAA_1358); nitrogenase molybdenum-iron protein beta chain: nifK (PSTAA_1360).

Compounds on the reference map, across all species:
CO2; Acetyl-CoA; Glyoxylate; Formate; Formaldehyde; Acetaldehyde; Glycolate; Oxalate; 3-Oxopropanoate; CO; Ethylene glycol; Acetylene; Dichloromethane; Ethylene; Ethylene oxide; trans-1,3-Dichloropropene; cis-1,3-Dichloropropene; trans-3-Chloro-2-propene-1-ol; cis-3-Chloro-2-propene-1-ol; trans-3-Chloroallyl aldehyde; trans-3-Chloroacrylic acid; cis-3-Chloroacrylic acid; 1,2-Dichloroethane; 2-Chloroethanol; Chloroacetaldehyde; Chloroacetic acid; Tetrachloroethene; Trichloroethene; trans-1,2-Dichloroethene; cis-1,2-Dichloroethene; Vinyl chloride; Trichloroethanol; TCE epoxide; Dichloroacetate; Trichloroacetate; Chloral; cis-3-Chloroallyl aldehyde; 1,1,1-Trichloroethane; 1,1-Dichloroethane; Chloroethane; Chloroethylene oxide; 2-Hydroxyethyl-CoM; 2-Chloro-2-hydroxyethyl-CoM

This pathway is Chloroalkane and chloroalkene degradation - Stutzerimonas stutzeri DSM 4166.
KEGG pathway psr00625
Class: Metabolism > Xenobiotics biodegradation and metabolism

Related pathways:
Pyruvate metabolism; Glyoxylate and dicarboxylate metabolism; Methane metabolism
